AGORA2 Acinetobacter baumannii WC 348: Transport, periplasmatic (part 2 of 2)
Organism: Acinetobacter baumannii WC 348
308 reactions.

- Glycylphenylalanine [extracellular space] <=> Glycylphenylalanine [periplasm]. Glycylphenylalanine diffusion extracellular to periplasm, no gene assigned.
- ATP [cytosol] + Glycylphenylalanine [periplasm] + H2O [cytosol] => ADP [cytosol] + Glycylphenylalanine [cytosol] + H+ [cytosol] + phosphate [cytosol]. Glycyl-L-phenylalanine transport via ABC system, periplasmatic, no gene assigned.
- Glycylproline [extracellular space] <=> Glycylproline [periplasm]. Glycylproline diffusion extracellular to periplasm, no gene assigned.
- ATP [cytosol] + Glycylproline [periplasm] + H2O [cytosol] => ADP [cytosol] + Glycylproline [cytosol] + H+ [cytosol] + phosphate [cytosol]. Glycyl-L-proline transport via ABC system, periplasmatic, no gene assigned.
- Glycyl-L-tyrosine [extracellular space] <=> Glycyl-L-tyrosine [periplasm]. Glycyl-L-tyrosine diffusion extracellular to periplasm, no gene assigned.
- ATP [cytosol] + Glycyl-L-tyrosine [periplasm] + H2O [cytosol] => ADP [cytosol] + Glycyl-L-tyrosine [cytosol] + H+ [cytosol] + phosphate [cytosol]. Glycyl-L-tyrosine transport via ABC system, periplasmatic, no gene assigned.
- Glycine [extracellular space] <=> Glycine [periplasm]. Glycine diffusion extracellular to periplasm, no gene assigned.
- Glycine [periplasm] + H+ [periplasm] <=> Glycine [cytosol] + H+ [cytosol]. Glycine Reversible Transport via Proton Symport, periplasmatic, no gene assigned.
- H2O [extracellular space] <=> H2O [periplasm]. Water diffusion extracellular to periplasm, no gene assigned.
- H2O [periplasm] <=> H2O [cytosol]. H2O Transport via Diffusion, periplasmatic, no gene assigned.
- Malonate [extracellular space] <=> Malonate [periplasm]. Malonate diffusion extracellular to periplasm, no gene assigned.
- Malonate [periplasm] + Sodium [periplasm] <=> Malonate [cytosol] + Sodium [cytosol]. Transport of malonate [extraorganism-cytosol](secondary symport), periplasmatic, no gene assigned.
- Hexadecanoate (n-C16:0) [extracellular space] <=> Hexadecanoate (n-C16:0) [periplasm]. Hexadecanoate (n-C16:0) diffusion extracellular to periplasm, no gene assigned.
- H+ [periplasm] + Hexadecanoate (n-C16:0) [periplasm] => H+ [cytosol] + Hexadecanoate (n-C16:0) [cytosol]. Hexadecanoate transport via proton symport, periplasmatic, no gene assigned.
- hexanesulfonate [extracellular space] <=> hexanesulfonate [periplasm]. hexanesulfonate diffusion extracellular to periplasm, no gene assigned.
- ATP [cytosol] + H2O [cytosol] + hexanesulfonate [periplasm] => ADP [cytosol] + H+ [cytosol] + hexanesulfonate [cytosol] + phosphate [cytosol]. hexanesulfonate transport via ABC system, periplasmatic, no gene assigned.
- ATP [cytosol] + H2O [cytosol] + Hg2+ [cytosol] => ADP [cytosol] + H+ [cytosol] + Hg2+ [periplasm] + phosphate [cytosol]. Mercury (Hg+2) ABC transporter, periplasmatic, no gene assigned.
- Hg2+ [extracellular space] <=> Hg2+ [periplasm]. Hg2+ diffusion extracellular to periplasm, no gene assigned.
- L-histidine [extracellular space] <=> L-histidine [periplasm]. L-histidine diffusion extracellular to periplasm, no gene assigned.
- L-histidine [cytosol] <=> L-histidine [periplasm]. Transport of L-Histidine by Y+ Transporter, periplasmatic, no gene assigned.
- H+ [periplasm] + L-histidine [periplasm] => H+ [cytosol] + L-histidine [cytosol]. L histidine transport in via proton symport, periplasmatic, no gene assigned.
- Hypoxanthine [extracellular space] <=> Hypoxanthine [periplasm]. Hypoxanthine diffusion extracellular to periplasm, no gene assigned.
- Hypoxanthine [periplasm] <=> Hypoxanthine [cytosol]. Hypoxanthine Transport, periplasmatic, no gene assigned.
- H+ [extracellular space] <=> H+ [periplasm]. proton diffusion extracellular to periplasm, no gene assigned.
- L-isoleucine [extracellular space] <=> L-isoleucine [periplasm]. L-isoleucine diffusion extracellular to periplasm, no gene assigned.
- H+ [periplasm] + L-isoleucine [periplasm] <=> H+ [cytosol] + L-isoleucine [cytosol]. L-isoleucine reversible transport via proton symport, periplasmatic, no gene assigned.
- Isethionic acid [extracellular space] <=> Isethionic acid [periplasm]. Isethionic acid diffusion extracellular to periplasm, no gene assigned.
- ATP [cytosol] + H2O [cytosol] + Isethionic acid [periplasm] => ADP [cytosol] + H+ [cytosol] + Isethionic acid [cytosol] + phosphate [cytosol]. isethionate transport via ABC system, periplasmatic, no gene assigned.
- D-lactate [extracellular space] <=> D-lactate [periplasm]. D-lactate diffusion extracellular to periplasm, no gene assigned.
- H+ [periplasm] + D-lactate [periplasm] <=> H+ [cytosol] + D-lactate [cytosol]. D-Lactate Transport via Proton Symport, periplasmatic, no gene assigned.
- L-lactate [extracellular space] <=> L-lactate [periplasm]. L-lactate diffusion extracellular to periplasm, no gene assigned.
- H+ [periplasm] + L-lactate [periplasm] <=> H+ [cytosol] + L-lactate [cytosol]. L-Lactate Reversible Transport via Proton Symport, periplasmatic, no gene assigned.
- L-cysteate(1-) [extracellular space] <=> L-cysteate(1-) [periplasm]. L-cysteate(1-) diffusion extracellular to periplasm, no gene assigned.
- L-cysteate(1-) [periplasm] + ATP [cytosol] + H2O [cytosol] => L-cysteate(1-) [cytosol] + ADP [cytosol] + H+ [cytosol] + phosphate [cytosol]. L-cysteate transport via ABC system, periplasmatic, no gene assigned.
- L-leucine [extracellular space] <=> L-leucine [periplasm]. L-leucine diffusion extracellular to periplasm, no gene assigned.
- H+ [periplasm] + L-leucine [periplasm] <=> H+ [cytosol] + L-leucine [cytosol]. L-leucine reversible transport via proton symport, periplasmatic, no gene assigned.
- L-lysine [extracellular space] <=> L-lysine [periplasm]. L-lysine diffusion extracellular to periplasm, no gene assigned.
- H+ [periplasm] + L-lysine [cytosol] => H+ [cytosol] + L-lysine [periplasm]. L-lysine transport out via proton antiport (cytoplasm to extracellular), periplasmatic, no gene assigned.
- Maltose [extracellular space] <=> Maltose [periplasm]. Maltose diffusion extracellular to periplasm, no gene assigned.
- Maltose [periplasm] + Phosphoenolpyruvate [cytosol] => Maltose 6-phosphate [cytosol] + Pyruvate [cytosol]. maltose transport via PEP:Pyr PTS, periplasmatic, no gene assigned.
- L-malate [extracellular space] <=> L-malate [periplasm]. (S)-malate(2-) diffusion extracellular to periplasm, no gene assigned.
- 2 H+ [periplasm] + L-malate [periplasm] => 2 H+ [cytosol] + L-malate [cytosol]. Malate transport via proton symport (2 H), periplasmatic, no gene assigned.
- H+ [periplasm] + L-malate [periplasm] <=> H+ [cytosol] + L-malate [cytosol]. L-malate reversible transport via proton symport, periplasmatic, no gene assigned.
- D-Mannose [extracellular space] <=> D-Mannose [periplasm]. D-Mannose diffusion extracellular to periplasm, no gene assigned.
- D-Mannose [periplasm] + Phosphoenolpyruvate [cytosol] => D-Mannose 6-phosphate [cytosol] + Pyruvate [cytosol]. D-mannose transport via PEP:Pyr PTS, periplasmatic, no gene assigned.
- methanol [extracellular space] <=> methanol [periplasm]. methanol diffusion extracellular to periplasm, no gene assigned.
- methanol [periplasm] <=> methanol [cytosol]. Methanol Diffusion, periplasmatic, no gene assigned.
- L-methionyl-L-alanine [extracellular space] <=> L-methionyl-L-alanine [periplasm]. L-methionyl-L-alanine diffusion extracellular to periplasm, no gene assigned.
- ATP [cytosol] + H2O [cytosol] + L-methionyl-L-alanine [periplasm] => ADP [cytosol] + H+ [cytosol] + L-methionyl-L-alanine [cytosol] + phosphate [cytosol]. L-methionyl-L-alanine transport via ABC system, periplasmatic, no gene assigned.
- L-methionine-R-sulfoxide [extracellular space] <=> L-methionine-R-sulfoxide [periplasm]. L-methionine-R-sulfoxide diffusion extracellular to periplasm, no gene assigned.
- ATP [cytosol] + H2O [cytosol] + L-methionine-R-sulfoxide [periplasm] => ADP [cytosol] + H+ [cytosol] + L-methionine-R-sulfoxide [cytosol] + phosphate [cytosol]. L-methionine R-oxide transport via ABC system, periplasmatic, no gene assigned.
- L-Methionine Sulfoxide [extracellular space] <=> L-Methionine Sulfoxide [periplasm]. L-Methionine Sulfoxide diffusion extracellular to periplasm, no gene assigned.
- ATP [cytosol] + H2O [cytosol] + L-Methionine Sulfoxide [periplasm] => ADP [cytosol] + H+ [cytosol] + L-Methionine Sulfoxide [cytosol] + phosphate [cytosol]. L-methionine S-oxide transport via ABC system, periplasmatic, no gene assigned.
- D-Methionine [extracellular space] <=> D-Methionine [periplasm]. D-Methionine diffusion extracellular to periplasm, no gene assigned.
- ATP [cytosol] + H2O [cytosol] + D-Methionine [periplasm] => ADP [cytosol] + H+ [cytosol] + D-Methionine [cytosol] + phosphate [cytosol]. D-methionine transport via ABC system, periplasmatic, no gene assigned.
- L-methionine [extracellular space] <=> L-methionine [periplasm]. L-methionine diffusion extracellular to periplasm, no gene assigned.
- ATP [cytosol] + H2O [cytosol] + L-methionine [periplasm] => ADP [cytosol] + H+ [cytosol] + L-methionine [cytosol] + phosphate [cytosol]. L-methionine transport via ABC system, periplasmatic, no gene assigned.
- magnesium [extracellular space] <=> magnesium [periplasm]. magnesium diffusion extracellular to periplasm, no gene assigned.
- ATP [cytosol] + H2O [cytosol] + magnesium [periplasm] => ADP [cytosol] + H+ [cytosol] + magnesium [cytosol] + phosphate [cytosol]. magnesium transport via ABC system, periplasmatic, no gene assigned.
- magnesium [cytosol] <=> magnesium [periplasm]. magnesium transport in/out via permease (no H+), periplasmatic, no gene assigned.
- Menaquinone 8 [cytosol] <=> Menaquinone 8 [periplasm]. Menaquinone Secretion/ Uptake (Menaquinone 8), periplasmatic, no gene assigned.
- Menaquinone 8 [extracellular space] <=> Menaquinone 8 [periplasm]. Menaquinone 8 diffusion extracellular to periplasm, no gene assigned.
- Mn2+ [extracellular space] <=> Mn2+ [periplasm]. Mn2+ diffusion extracellular to periplasm, no gene assigned.
- H+ [periplasm] + Mn2+ [periplasm] => H+ [cytosol] + Mn2+ [cytosol]. manganese transport in via proton symport, periplasmatic, no gene assigned.
- D-Mannitol [extracellular space] <=> D-Mannitol [periplasm]. D-Mannitol diffusion extracellular to periplasm, no gene assigned.
- D-Mannitol [periplasm] + Phosphoenolpyruvate [cytosol] => D-Mannitol 1-phosphate [cytosol] + Pyruvate [cytosol]. mannitol transport via PEP:Pyr PTS, periplasmatic, no gene assigned.
- 3-(n-Morpholino)Propanesulfonic Acid [extracellular space] <=> 3-(n-Morpholino)Propanesulfonic Acid [periplasm]. 3-(n-Morpholino)Propanesulfonic Acid diffusion extracellular to periplasm, no gene assigned.
- ATP [cytosol] + H2O [cytosol] + 3-(n-Morpholino)Propanesulfonic Acid [periplasm] => ADP [cytosol] + H+ [cytosol] + 3-(n-Morpholino)Propanesulfonic Acid [cytosol] + phosphate [cytosol]. MOPS transport via ABC system, periplasmatic, no gene assigned.
- methanesulfonate [extracellular space] <=> methanesulfonate [periplasm]. methanesulfonate diffusion extracellular to periplasm, no gene assigned.
- ATP [cytosol] + H2O [cytosol] + methanesulfonate [periplasm] => ADP [cytosol] + H+ [cytosol] + methanesulfonate [cytosol] + phosphate [cytosol]. methanesulfonate transport via ABC system (periplasm), periplasmatic, no gene assigned.
- Sodium [extracellular space] <=> Sodium [periplasm]. Sodium diffusion extracellular to periplasm, no gene assigned.
- Nicotinate [extracellular space] <=> Nicotinate [periplasm]. Nicotinate diffusion extracellular to periplasm, no gene assigned.
- Nicotinate [periplasm] => Nicotinate [cytosol]. Uptake of Nicotinic Acid , periplasmatic, no gene assigned.
- Nitrosochloramphenicol [extracellular space] <=> Nitrosochloramphenicol [periplasm]. Nitrosochloramphenicol diffusion extracellular to periplasm, no gene assigned.
- Nitrosochloramphenicol [periplasm] <=> Nitrosochloramphenicol [cytosol]. Nitrosochloramphenicol transport, reversible, hypothetical reaction, periplasmatic, no gene assigned.
- Ammonium [periplasm] <=> Ammonium [cytosol]. Transport of Ammonium ion, periplasmatic, no gene assigned.
- Ammonium [extracellular space] <=> Ammonium [periplasm]. Ammonium diffusion extracellular to periplasm, no gene assigned.
- Nitrite [extracellular space] <=> Nitrite [periplasm]. Nitrite diffusion extracellular to periplasm, no gene assigned.
- Nitrate [extracellular space] <=> Nitrate [periplasm]. Nitrate diffusion extracellular to periplasm, no gene assigned.
- ATP [cytosol] + H2O [cytosol] + Nitrate [periplasm] => ADP [cytosol] + H+ [cytosol] + Nitrate [cytosol] + phosphate [cytosol]. nitrate transport via ABC system, periplasmatic (EC 3.6.3.26), no gene assigned.
- H+ [periplasm] + Nitrate [periplasm] => H+ [cytosol] + Nitrate [cytosol]. nitrate transport in via proton symport, periplasmatic, no gene assigned.
- Nitrazepam, Benzalin, Neozepam [extracellular space] <=> Nitrazepam, Benzalin, Neozepam [periplasm]. Nitrazepam, Benzalin, Neozepam diffusion extracellular to periplasm, no gene assigned.
- Nitrazepam, Benzalin, Neozepam [periplasm] <=> Nitrazepam, Benzalin, Neozepam [cytosol]. Nitrazepam transport, reversible, hypothetical reaction, periplasmatic, no gene assigned.
- O2 [periplasm] => O2 [cytosol]. O2 transport in via diffusion, periplasmatic, no gene assigned.
- O2 [extracellular space] <=> O2 [periplasm]. O2 diffusion extracellular to periplasm, no gene assigned.
- octadecanoate (n-C18:0) [extracellular space] <=> octadecanoate (n-C18:0) [periplasm]. octadecanoate (n-C18:0) diffusion extracellular to periplasm, no gene assigned.
- H+ [periplasm] + octadecanoate (n-C18:0) [periplasm] => H+ [cytosol] + octadecanoate (n-C18:0) [cytosol]. Octadecanoate transport via proton symport, periplasmatic, no gene assigned.
- oxalate(2-) [cytosol] => oxalate(2-) [periplasm]. Oxalate secretion by diffusion, periplasmatic, no gene assigned.
- oxalate(2-) [extracellular space] <=> oxalate(2-) [periplasm]. oxalate(2-) diffusion extracellular to periplasm, no gene assigned.
- phenylacetate [extracellular space] <=> phenylacetate [periplasm]. phenylacetate diffusion extracellular to periplasm, no gene assigned.
- H+ [periplasm] + phenylacetate [periplasm] <=> H+ [cytosol] + phenylacetate [cytosol]. phenylacetate transport in via proton symporter, periplasmatic, no gene assigned.
- Lead [extracellular space] <=> Lead [periplasm]. Lead diffusion extracellular to periplasm, no gene assigned.
- ATP [cytosol] + H2O [cytosol] + Lead [cytosol] => ADP [cytosol] + H+ [cytosol] + Lead [periplasm] + phosphate [cytosol]. Lead (Pb+2) ABC transporter, periplasmatic, no gene assigned.
- Protoheme [extracellular space] <=> Protoheme [periplasm]. Protoheme diffusion extracellular to periplasm, no gene assigned.
- ATP [cytosol] + H2O [cytosol] + Protoheme [periplasm] => ADP [cytosol] + H+ [cytosol] + Protoheme [cytosol] + phosphate [cytosol]. Heme transport via ABC system, periplasmatic, no gene assigned.
- L-phenylalanine [extracellular space] <=> L-phenylalanine [periplasm]. L-phenylalanine diffusion extracellular to periplasm, no gene assigned.
- H+ [periplasm] + L-phenylalanine [periplasm] => H+ [cytosol] + L-phenylalanine [cytosol]. L-phenylalanine transport via proton symport, periplasmatic, no gene assigned.
- L-phenylalanine [periplasm] <=> L-phenylalanine [cytosol]. Transport of L-Phenylalanine  via Diffusion, periplasmatic, no gene assigned.
- keto-phenylpyruvate [extracellular space] <=> keto-phenylpyruvate [periplasm]. keto-phenylpyruvate diffusion extracellular to periplasm, no gene assigned.
- H+ [periplasm] + keto-phenylpyruvate [periplasm] <=> H+ [cytosol] + keto-phenylpyruvate [cytosol]. Phenylpyruvate transport in via proton symport reversible, periplasmatic, no gene assigned.
- Pimelate [extracellular space] <=> Pimelate [periplasm]. Pimelate diffusion extracellular to periplasm, no gene assigned.
- Pimelate [periplasm] <=> Pimelate [cytosol]. pimelate transport via diffusion, reversible, periplasmatic, no gene assigned.
- ATP [cytosol] + H2O [cytosol] + phosphate [periplasm] => ADP [cytosol] + H+ [cytosol] + 2 phosphate [cytosol]. phosphate transport via ABC system, periplasmatic, no gene assigned.
- H+ [periplasm] + phosphate [periplasm] => H+ [cytosol] + phosphate [cytosol]. PIt6b irreversible, periplasmatic, no gene assigned.
- 3 Sodium [periplasm] + phosphate [periplasm] => 3 Sodium [cytosol] + phosphate [cytosol]. PIt7ir, periplasmatic, no gene assigned.
- phosphate [extracellular space] <=> phosphate [periplasm]. hydrogenphosphate diffusion extracellular to periplasm, no gene assigned.
- (R)-Pantothenate [extracellular space] <=> (R)-Pantothenate [periplasm]. (R)-Pantothenate diffusion extracellular to periplasm, no gene assigned.
- Sodium [periplasm] + (R)-Pantothenate [periplasm] => Sodium [cytosol] + (R)-Pantothenate [cytosol]. Pantothenate sodium symporter, periplasmatic, no gene assigned.
- H+ [cytosol] + Diphosphate [cytosol] => H+ [periplasm] + Diphosphate [periplasm]. Diphosphate export via proton symport, periplasmatic, no gene assigned.
- Diphosphate [extracellular space] <=> Diphosphate [periplasm]. Diphosphate diffusion extracellular to periplasm, no gene assigned.
- L-proline [extracellular space] <=> L-proline [periplasm]. L-proline diffusion extracellular to periplasm, no gene assigned.
- L-proline [periplasm] <=> L-proline [cytosol]. Transport of Proline via Pat4, periplasmatic, no gene assigned.
- ATP [cytosol] + H2O [cytosol] + L-proline [periplasm] => ADP [cytosol] + H+ [cytosol] + phosphate [cytosol] + L-proline [cytosol]. L-proline transport via ABC system, periplasmatic, no gene assigned.
- H+ [periplasm] + L-proline [periplasm] => H+ [cytosol] + L-proline [cytosol]. L proline transport in via proton symport, periplasmatic, no gene assigned.
- Sodium [periplasm] + L-proline [periplasm] => Sodium [cytosol] + L-proline [cytosol]. Na+/Proline-L Symporter, periplasmatic, no gene assigned.
- Riboflavin [extracellular space] <=> Riboflavin [periplasm]. Riboflavin diffusion extracellular to periplasm, no gene assigned.
- H+ [periplasm] + Riboflavin [periplasm] <=> H+ [cytosol] + Riboflavin [cytosol]. riboflavin transport in via proton symport reversible, periplasmatic, no gene assigned.
- Salicin [extracellular space] <=> Salicin [periplasm]. Salicin diffusion extracellular to periplasm, no gene assigned.
- Phosphoenolpyruvate [cytosol] + Salicin [periplasm] => Pyruvate [cytosol] + Salicin 6-phosphate [cytosol]. salicin transport via PEP:Pyr PTS, periplasmatic, no gene assigned.
- D-glucitol [extracellular space] <=> D-glucitol [periplasm]. D-glucitol diffusion extracellular to periplasm, no gene assigned.
- Phosphoenolpyruvate [cytosol] + D-glucitol [periplasm] => Pyruvate [cytosol] + D-Sorbitol 6-phosphate [cytosol]. D sorbitol transport via PEPPyr PTS, periplasmatic, no gene assigned.
- D-serine [extracellular space] <=> D-serine [periplasm]. D-serine diffusion extracellular to periplasm, no gene assigned.
- H+ [periplasm] + D-serine [periplasm] <=> H+ [cytosol] + D-serine [cytosol]. d_Serine transport via proton symport, periplasmatic, no gene assigned.
- L-serine [extracellular space] <=> L-serine [periplasm]. L-serine diffusion extracellular to periplasm, no gene assigned.
- H+ [periplasm] + L-serine [periplasm] <=> H+ [cytosol] + L-serine [cytosol]. L-serine reversible transport via proton symport, periplasmatic, no gene assigned.
- sulfate [extracellular space] <=> sulfate [periplasm]. sulfate diffusion extracellular to periplasm, no gene assigned.
- H+ [periplasm] + sulfate [periplasm] <=> H+ [cytosol] + sulfate [cytosol]. sulfate transport in via proton symport, periplasmatic, no gene assigned.
- ATP [cytosol] + H2O [cytosol] + sulfate [periplasm] => ADP [cytosol] + H+ [cytosol] + phosphate [cytosol] + sulfate [cytosol]. sulfate transport via ABC system, periplasmatic (EC 3.6.3.25), no gene assigned.
- Spermidine [extracellular space] <=> Spermidine [periplasm]. Spermidine diffusion extracellular to periplasm, no gene assigned.
- ATP [cytosol] + H2O [cytosol] + Spermidine [periplasm] => ADP [cytosol] + H+ [cytosol] + phosphate [cytosol] + Spermidine [cytosol]. spermidine transport via ABC system, periplasmatic (EC 3.6.3.31), no gene assigned.
- Succinate [extracellular space] <=> Succinate [periplasm]. Succinate diffusion extracellular to periplasm, no gene assigned.
- 2 H+ [periplasm] + Succinate [periplasm] => 2 H+ [cytosol] + Succinate [cytosol]. succinate transport via proton symport (2 H), periplasmatic, no gene assigned.
- Succinate [cytosol] <=> Succinate [periplasm]. Succinate transport via diffusion, periplasmatic, no gene assigned.
- Sucrose [extracellular space] <=> Sucrose [periplasm]. Sucrose diffusion extracellular to periplasm, no gene assigned.
- Phosphoenolpyruvate [cytosol] + Sucrose [periplasm] => Pyruvate [cytosol] + Sucrose 6-phosphate [cytosol]. sucrose transport via PEP:Pyr PTS, periplasmatic, no gene assigned.
- sulfoacetate [extracellular space] <=> sulfoacetate [periplasm]. sulfoacetate diffusion extracellular to periplasm, no gene assigned.
- ATP [cytosol] + H2O [cytosol] + sulfoacetate [periplasm] => ADP [cytosol] + H+ [cytosol] + phosphate [cytosol] + sulfoacetate [cytosol]. sulfoacetate transport via ABC system, periplasmatic, no gene assigned.
- Taurine [extracellular space] <=> Taurine [periplasm]. Taurine diffusion extracellular to periplasm, no gene assigned.
- ATP [cytosol] + H2O [cytosol] + Taurine [periplasm] => ADP [cytosol] + H+ [cytosol] + phosphate [cytosol] + Taurine [cytosol]. taurine transport via ABC system, periplasmatic (EC 3.6.3.36), no gene assigned.
- Thiamin [extracellular space] <=> Thiamin [periplasm]. Thiamin diffusion extracellular to periplasm, no gene assigned.
- H+ [cytosol] + Thiamin [periplasm] <=> H+ [periplasm] + Thiamin [cytosol]. Thiamine Transport in via Proton Antiport, periplasmatic, no gene assigned.
- Trehalose [extracellular space] <=> Trehalose [periplasm]. Trehalose diffusion extracellular to periplasm, no gene assigned.
- Phosphoenolpyruvate [cytosol] + Trehalose [periplasm] => Pyruvate [cytosol] + alpha,alpha-Trehalose 6-phosphate [cytosol]. trehalose transport via PEP:Pyr PTS, periplasmatic (EC 2.7.1.69), no gene assigned.
- L-tryptophan [extracellular space] <=> L-tryptophan [periplasm]. L-tryptophan diffusion extracellular to periplasm, no gene assigned.
- H+ [periplasm] + L-tryptophan [periplasm] <=> H+ [cytosol] + L-tryptophan [cytosol]. L-tryptophan reversible transport via proton symport, periplasmatic, no gene assigned.
- thiosulfate(2-) [extracellular space] <=> thiosulfate(2-) [periplasm]. thiosulfate(2-) diffusion extracellular to periplasm, no gene assigned.
- ATP [cytosol] + H2O [cytosol] + thiosulfate(2-) [periplasm] => ADP [cytosol] + H+ [cytosol] + phosphate [cytosol] + thiosulfate(2-) [cytosol]. thiosulfate transport via ABC system, periplasmatic (EC 3.6.3.25), no gene assigned.
- tetradecanoate (n-C14:0) [extracellular space] <=> tetradecanoate (n-C14:0) [periplasm]. tetradecanoate (n-C14:0) diffusion extracellular to periplasm, no gene assigned.
- H+ [periplasm] + tetradecanoate (n-C14:0) [periplasm] => H+ [cytosol] + tetradecanoate (n-C14:0) [cytosol]. Tetradecanoate transport via proton symport, periplasmatic, no gene assigned.
- L-tyrosine [extracellular space] <=> L-tyrosine [periplasm]. L-tyrosine diffusion extracellular to periplasm, no gene assigned.
- H+ [periplasm] + L-tyrosine [periplasm] <=> H+ [cytosol] + L-tyrosine [cytosol]. L-tyrosine reversible transport via proton symport, periplasmatic, no gene assigned.
- uracil [extracellular space] <=> uracil [periplasm]. uracil diffusion extracellular to periplasm, no gene assigned.
- H+ [periplasm] + uracil [periplasm] => H+ [cytosol] + uracil [cytosol]. uracil transport in via proton symport, periplasmatic, no gene assigned.
- L-valine [extracellular space] <=> L-valine [periplasm]. L-valine diffusion extracellular to periplasm, no gene assigned.
- H+ [periplasm] + L-valine [periplasm] <=> H+ [cytosol] + L-valine [cytosol]. L-valine reversible transport via proton symport, periplasmatic, no gene assigned.
- Xanthine [extracellular space] <=> Xanthine [periplasm]. Xanthine diffusion extracellular to periplasm, no gene assigned.
- H+ [periplasm] + Xanthine [periplasm] => H+ [cytosol] + Xanthine [cytosol]. xanthine transport in via proton symport, periplasmatic, no gene assigned.